Glycine, serine and threonine metabolism in Lactiplantibacillus plantarum
Subsystem of Lactobacillus plantarum strain Nizo2801 (Tjmoutinho/Lactobacillus), a genome-scale metabolic model of Lactiplantibacillus plantarum. It holds 20 reactions and 27 genes.
The model file names no subsystems; reactions are grouped by the subsystem or pathway that their identifiers have in BiGG, VMH, KEGG or MetaCyc, so a group may be only a fragment of its pathway.

1. ATP:L-aspartate 4-phosphotransferase, EC 2.7.2.4
   ATP + L-Aspartate ⇌ ADP + 4-Phospho-L-aspartate  (cytosol)
   Genes: (1590_._215_._peg_._1643 or 1590_._215_._peg_._2407) or 1590_._215_._peg_._698

2. L-Aspartate-4-semialdehyde:NADP+ oxidoreductase (phosphorylating), EC 1.2.1.11
   NADPH + H+ + 4-Phospho-L-aspartate → NADP + Phosphate + L-Aspartate4-semialdehyde  (cytosol)
   Genes: 1590_._215_._peg_._2150 or 1590_._215_._peg_._2150

3. L-Homoserine:NAD+ oxidoreductase, EC 1.1.1.3
   NAD + L-Homoserine ⇌ NADH + H+ + L-Aspartate4-semialdehyde  (cytosol)
   Genes: (1590_._215_._peg_._2122 or 1590_._215_._peg_._2738) or (1590_._215_._peg_._2122 or 1590_._215_._peg_._2738)

4. L-Homoserine:NADP+ oxidoreductase, EC 1.1.1.3
   NADP + L-Homoserine ⇌ NADPH + H+ + L-Aspartate4-semialdehyde  (cytosol)
   Genes: (1590_._215_._peg_._2122 or 1590_._215_._peg_._2738) or (1590_._215_._peg_._2122 or 1590_._215_._peg_._2738)

5. ATP:(R)-glycerate 3-phosphotransferase, EC 2.7.1.31
   ATP + Glycerate ⇌ ADP + H+ + 3-Phosphoglycerate  (cytosol)
   Genes: 1590_._215_._peg_._1646

6. 3-Phospho-D-glycerate:NAD+ 2-oxidoreductase, EC 1.1.1.95
   NAD + 3-Phosphoglycerate ⇌ NADH + H+ + 3-Phosphonooxypyruvate  (cytosol)
   Genes: 1590_._215_._peg_._1333 or 1590_._215_._peg_._2896

7. 3-Phosphoserine:2-oxoglutarate aminotransferase, EC 2.6.1.52
   2-Oxoglutarate + phosphoserine ⇌ L-Glutamate + 3-Phosphonooxypyruvate  (cytosol)
   Genes: 1590_._215_._peg_._1332

8. D-Glycerate:NADP+ 2-oxidoreductase, EC 1.1.1.79, 1.1.1.81
   NADP + Glycerate ⇌ NADPH + H+ + Hydroxypyruvate  (cytosol)
   Genes: 1590_._215_._peg_._2594 or 1590_._215_._peg_._2594

9. D-Glycerate:NAD+ 2-oxidoreductase, EC 1.1.1.26, 1.1.1.29, 1.1.1.81
   NAD + Glycerate ⇌ NADH + H+ + Hydroxypyruvate  (cytosol)
   Genes: 1590_._215_._peg_._2594 or 1590_._215_._peg_._2594 or 1590_._215_._peg_._2594

10. ATP:L-homoserine O-phosphotransferase, EC 2.7.1.39
   ATP + L-Homoserine ⇌ ADP + H+ + O-Phospho-L-homoserine  (cytosol)
   Genes: 1590_._215_._peg_._2739

11. O-phospho-L-homoserine phosphate-lyase (adding water;L-threonine-forming), EC 4.2.3.1, 4.2.99.2
   H2O + O-Phospho-L-homoserine → Phosphate + L-Threonine  (cytosol)
   Genes: 1590_._215_._peg_._2924

12. rxn12191, EC 1.1.1.-, 1.1.1.1
   NADP + Choline ⇌ NADPH + H+ + Betaine aldehyde  (cytosol)
   Genes: 1590_._215_._peg_._1059 or 1590_._215_._peg_._1551 or 1590_._215_._peg_._240 or 1590_._215_._peg_._803 or 1590_._215_._peg_._887

13. choline dehydrogenase, EC 1.1.1.1
   NAD + Choline ⇌ NADH + H+ + Betaine aldehyde  (cytosol)
   Genes: 1590_._215_._peg_._1059 or 1590_._215_._peg_._1551 or 1590_._215_._peg_._240 or 1590_._215_._peg_._803 or 1590_._215_._peg_._887

14. L-cystathionine cysteine-lyase (deaminating; 2-oxobutanoate-forming), EC 4.4.1.1
   H2O + Cystathionine → NH3 + L-Cysteine + 2-Oxobutyrate  (cytosol)
   Genes: 1590_._215_._peg_._735

15. L-serine hydro-lyase (adding hydrogen sulfide, L-cysteine-forming), EC 4.2.1.22
   L-Serine + H+ + H2S ⇌ H2O + L-Cysteine  (cytosol)
   Genes: 1590_._215_._peg_._736

16. D-serine ammonia-lyase, EC 4.3.1.18
   D-Serine → NH3 + Pyruvate  (cytosol)
   Genes: 1590_._215_._peg_._2908

17. L-serine ammonia-lyase, EC 4.2.1.13, 4.3.1.17, 4.3.1.19
   L-Serine → NH3 + Pyruvate  (cytosol)
   Genes: 1590_._215_._peg_._671 and 1590_._215_._peg_._672

18. 5,10-Methylenetetrahydrofolate:glycine hydroxymethyltransferase, EC 2.1.2.1
   H2O + Glycine + 5-10-Methylenetetrahydrofolate ⇌ L-Serine + Tetrahydrofolate  (cytosol)
   Genes: 1590_._215_._peg_._2055

19. L-serine hydro-lyase [adding 1-C-(indol-3-yl)glycerol 3-phosphate; L-tryptophan and glyceraldehyde-3-phosphate-forming], EC 4.2.1.20
   L-Serine + Indoleglycerol phosphate → H2O + L-Tryptophan + Glyceraldehyde3-phosphate  (cytosol)
   Genes: 1590_._215_._peg_._246 and 1590_._215_._peg_._247

20. S-aminomethyldihydrolipoylprotein:(6S)-tetrahydrofolate aminomethyltransferase (ammonia-forming), EC 2.1.2.10
   Tetrahydrofolate + S-Aminomethyldihydrolipoylprotein → NH3 + 5-10-Methylenetetrahydrofolate + Dihydrolipolprotein  (cytosol)
   Genes: 1590_._215_._peg_._2958

Genes: 1590_._215_._peg_._671, 1590_._215_._peg_._672, 1590_._215_._peg_._1643, 1590_._215_._peg_._2407, 1590_._215_._peg_._698, 1590_._215_._peg_._1646, 1590_._215_._peg_._2055, 1590_._215_._peg_._2122, 1590_._215_._peg_._2738, 1590_._215_._peg_._2150, 1590_._215_._peg_._2594, 1590_._215_._peg_._2739, 1590_._215_._peg_._1059, 1590_._215_._peg_._1551, 1590_._215_._peg_._240, 1590_._215_._peg_._803, 1590_._215_._peg_._887, 1590_._215_._peg_._2924, 1590_._215_._peg_._736, 1590_._215_._peg_._1333, 1590_._215_._peg_._2896, 1590_._215_._peg_._2958, 1590_._215_._peg_._735, 1590_._215_._peg_._2908, 1590_._215_._peg_._246, 1590_._215_._peg_._247, 1590_._215_._peg_._1332